One subsystem of ecModel_batch (SysBioChalmers/EnzymeConstrained_humanModels), a genome-scale metabolic model of Homo sapiens: 3590 reactions and 330 genes (part 11 of 15).

2595. Transport of ArgCysSer, Extracellular
   H+ [extracellular] + Arginyl-Cystinyl-Serine [extracellular] -> H+ [cytosol] + Arginyl-Cystinyl-Serine [cytosol]
   Genes: SLC15A1

2596. Transport of ArgCysSer, Extracellular (reversible)
   H+ [cytosol] + Arginyl-Cystinyl-Serine [cytosol] -> H+ [extracellular] + Arginyl-Cystinyl-Serine [extracellular]
   Genes: SLC15A1

2597. Transport of ArgGluGlu, Extracellular
   H+ [extracellular] + Arginyl-Glutamyl-Glutamate [extracellular] -> H+ [cytosol] + Arginyl-Glutamyl-Glutamate [cytosol]
   Genes: SLC15A1

2598. Transport of ArgGluGlu, Extracellular (reversible)
   H+ [cytosol] + Arginyl-Glutamyl-Glutamate [cytosol] -> H+ [extracellular] + Arginyl-Glutamyl-Glutamate [extracellular]
   Genes: SLC15A1

2599. Transport of ArgGluPro, Extracellular
   H+ [extracellular] + Arginyl-Glutamyl-Proline [extracellular] -> H+ [cytosol] + Arginyl-Glutamyl-Proline [cytosol]
   Genes: SLC15A1

2600. Transport of ArgGluPro, Extracellular (reversible)
   H+ [cytosol] + Arginyl-Glutamyl-Proline [cytosol] -> H+ [extracellular] + Arginyl-Glutamyl-Proline [extracellular]
   Genes: SLC15A1

2601. Transport of ArgGlyGly, Extracellular
   H+ [extracellular] + Arginyl-Glycyl-Glycine [extracellular] -> H+ [cytosol] + Arginyl-Glycyl-Glycine [cytosol]
   Genes: SLC15A1

2602. Transport of ArgGlyGly, Extracellular (reversible)
   H+ [cytosol] + Arginyl-Glycyl-Glycine [cytosol] -> H+ [extracellular] + Arginyl-Glycyl-Glycine [extracellular]
   Genes: SLC15A1

2603. Transport of ArgHisThr, Extracellular
   H+ [extracellular] + Arginyl-Histidyl-Threonine [extracellular] -> H+ [cytosol] + Arginyl-Histidyl-Threonine [cytosol]
   Genes: SLC15A1

2604. Transport of ArgHisThr, Extracellular (reversible)
   H+ [cytosol] + Arginyl-Histidyl-Threonine [cytosol] -> H+ [extracellular] + Arginyl-Histidyl-Threonine [extracellular]
   Genes: SLC15A1

2605. Transport of ArgLeuPhe, Extracellular
   H+ [extracellular] + Arginyl-Leucyl-Phenylalanine [extracellular] -> H+ [cytosol] + Arginyl-Leucyl-Phenylalanine [cytosol]
   Genes: SLC15A1

2606. Transport of ArgLeuPhe, Extracellular (reversible)
   H+ [cytosol] + Arginyl-Leucyl-Phenylalanine [cytosol] -> H+ [extracellular] + Arginyl-Leucyl-Phenylalanine [extracellular]
   Genes: SLC15A1

2607. Transport of ArgLysAsp, Extracellular
   H+ [extracellular] + Arginyl-Lysyl-Aspartate [extracellular] -> H+ [cytosol] + Arginyl-Lysyl-Aspartate [cytosol]
   Genes: SLC15A1

2608. Transport of ArgLysAsp, Extracellular (reversible)
   H+ [cytosol] + Arginyl-Lysyl-Aspartate [cytosol] -> H+ [extracellular] + Arginyl-Lysyl-Aspartate [extracellular]
   Genes: SLC15A1

2609. Transport of ArgPheArg, Extracellular
   H+ [extracellular] + Arginyl-Phenylalanine-Arginine [extracellular] -> H+ [cytosol] + Arginyl-Phenylalanine-Arginine [cytosol]
   Genes: SLC15A1

2610. Transport of ArgPheArg, Extracellular (reversible)
   H+ [cytosol] + Arginyl-Phenylalanine-Arginine [cytosol] -> H+ [extracellular] + Arginyl-Phenylalanine-Arginine [extracellular]
   Genes: SLC15A1

2611. Transport of ArgProMet, Extracellular
   H+ [extracellular] + Arginyl-Prolyl-Methionine [extracellular] -> H+ [cytosol] + Arginyl-Prolyl-Methionine [cytosol]
   Genes: SLC15A1

2612. Transport of ArgProMet, Extracellular (reversible)
   H+ [cytosol] + Arginyl-Prolyl-Methionine [cytosol] -> H+ [extracellular] + Arginyl-Prolyl-Methionine [extracellular]
   Genes: SLC15A1

2613. Transport of ArgProThr, Extracellular
   H+ [extracellular] + Arginyl-Prolyl-Threonine [extracellular] -> H+ [cytosol] + Arginyl-Prolyl-Threonine [cytosol]
   Genes: SLC15A1

2614. Transport of ArgProThr, Extracellular (reversible)
   H+ [cytosol] + Arginyl-Prolyl-Threonine [cytosol] -> H+ [extracellular] + Arginyl-Prolyl-Threonine [extracellular]
   Genes: SLC15A1

2615. Transport of ArgSerSer, Extracellular
   H+ [extracellular] + Arginyl-Seryl-Serine [extracellular] -> H+ [cytosol] + Arginyl-Seryl-Serine [cytosol]
   Genes: SLC15A1

2616. Transport of ArgSerSer, Extracellular (reversible)
   H+ [cytosol] + Arginyl-Seryl-Serine [cytosol] -> H+ [extracellular] + Arginyl-Seryl-Serine [extracellular]
   Genes: SLC15A1

2617. Transport of ArgtyrVal, Extracellular
   H+ [extracellular] + Argtyrval [extracellular] -> H+ [cytosol] + Argtyrval [cytosol]
   Genes: SLC15A1

2618. Transport of ArgtyrVal, Extracellular (reversible)
   H+ [cytosol] + Argtyrval [cytosol] -> H+ [extracellular] + Argtyrval [extracellular]
   Genes: SLC15A1

2619. Transport of ArgValCys, Extracellular
   H+ [extracellular] + Arginyl-Valyl-Cysteine [extracellular] -> H+ [cytosol] + Arginyl-Valyl-Cysteine [cytosol]
   Genes: SLC15A1

2620. Transport of ArgValCys, Extracellular (reversible)
   H+ [cytosol] + Arginyl-Valyl-Cysteine [cytosol] -> H+ [extracellular] + Arginyl-Valyl-Cysteine [extracellular]
   Genes: SLC15A1

2621. Transport of ArgValTrp, Extracellular
   H+ [extracellular] + Arginyl-Valyl-Tryptophan [extracellular] -> H+ [cytosol] + Arginyl-Valyl-Tryptophan [cytosol]
   Genes: SLC15A1

2622. Transport of ArgValTrp, Extracellular (reversible)
   H+ [cytosol] + Arginyl-Valyl-Tryptophan [cytosol] -> H+ [extracellular] + Arginyl-Valyl-Tryptophan [extracellular]
   Genes: SLC15A1

2623. Transport of AsnAsnArg, Extracellular
   H+ [extracellular] + Asparaginyl-Asparaginyl-Arginine [extracellular] -> H+ [cytosol] + Asparaginyl-Asparaginyl-Arginine [cytosol]
   Genes: SLC15A1

2624. Transport of AsnAsnArg, Extracellular (reversible)
   H+ [cytosol] + Asparaginyl-Asparaginyl-Arginine [cytosol] -> H+ [extracellular] + Asparaginyl-Asparaginyl-Arginine [extracellular]
   Genes: SLC15A1

2625. Transport of AsnCysCys, Extracellular
   H+ [extracellular] + Asparaginyl-Cysteinyl-Cysteine [extracellular] -> H+ [cytosol] + Asparaginyl-Cysteinyl-Cysteine [cytosol]
   Genes: SLC15A1

2626. Transport of AsnCysCys, Extracellular (reversible)
   H+ [cytosol] + Asparaginyl-Cysteinyl-Cysteine [cytosol] -> H+ [extracellular] + Asparaginyl-Cysteinyl-Cysteine [extracellular]
   Genes: SLC15A1

2627. Transport of AsnMetPro, Extracellular
   H+ [extracellular] + Asparaginyl-Methionyl-Proline [extracellular] -> H+ [cytosol] + Asparaginyl-Methionyl-Proline [cytosol]
   Genes: SLC15A1

2628. Transport of AsnMetPro, Extracellular (reversible)
   H+ [cytosol] + Asparaginyl-Methionyl-Proline [cytosol] -> H+ [extracellular] + Asparaginyl-Methionyl-Proline [extracellular]
   Genes: SLC15A1

2629. Transport of AsnPheAsp, Extracellular
   H+ [extracellular] + Asparaginyl-Phenylalanyl-Aspartate [extracellular] -> H+ [cytosol] + Asparaginyl-Phenylalanyl-Aspartate [cytosol]
   Genes: SLC15A1

2630. Transport of AsnPheAsp, Extracellular (reversible)
   H+ [cytosol] + Asparaginyl-Phenylalanyl-Aspartate [cytosol] -> H+ [extracellular] + Asparaginyl-Phenylalanyl-Aspartate [extracellular]
   Genes: SLC15A1

2631. Transport of AsnPheCys, Extracellular
   H+ [extracellular] + Asparaginyl-Phenylalanyl-Cysteine [extracellular] -> H+ [cytosol] + Asparaginyl-Phenylalanyl-Cysteine [cytosol]
   Genes: SLC15A1

2632. Transport of AsnPheCys, Extracellular (reversible)
   H+ [cytosol] + Asparaginyl-Phenylalanyl-Cysteine [cytosol] -> H+ [extracellular] + Asparaginyl-Phenylalanyl-Cysteine [extracellular]
   Genes: SLC15A1

2633. Transport of AsntyrGly, Extracellular
   H+ [extracellular] + Asparaginyl-Tyrosyl-Glycine [extracellular] -> H+ [cytosol] + Asparaginyl-Tyrosyl-Glycine [cytosol]
   Genes: SLC15A1

2634. Transport of AsntyrGly, Extracellular (reversible)
   H+ [cytosol] + Asparaginyl-Tyrosyl-Glycine [cytosol] -> H+ [extracellular] + Asparaginyl-Tyrosyl-Glycine [extracellular]
   Genes: SLC15A1

2635. Transport of AsntyrPhe, Extracellular
   H+ [extracellular] + Asparaginyl-Tyrosyl-Phenylalanine [extracellular] -> H+ [cytosol] + Asparaginyl-Tyrosyl-Phenylalanine [cytosol]
   Genes: SLC15A1

2636. Transport of AsntyrPhe, Extracellular (reversible)
   H+ [cytosol] + Asparaginyl-Tyrosyl-Phenylalanine [cytosol] -> H+ [extracellular] + Asparaginyl-Tyrosyl-Phenylalanine [extracellular]
   Genes: SLC15A1

2637. Transport of AsntyrThr, Extracellular
   H+ [extracellular] + Asparaginyl-Tyrosyl-Threonine [extracellular] -> H+ [cytosol] + Asparaginyl-Tyrosyl-Threonine [cytosol]
   Genes: SLC15A1

2638. Transport of AsntyrThr, Extracellular (reversible)
   H+ [cytosol] + Asparaginyl-Tyrosyl-Threonine [cytosol] -> H+ [extracellular] + Asparaginyl-Tyrosyl-Threonine [extracellular]
   Genes: SLC15A1

2639. Transport of AspAlaArg, Extracellular
   H+ [extracellular] + Asparaginyl-Alanyl-Arginine [extracellular] -> H+ [cytosol] + Asparaginyl-Alanyl-Arginine [cytosol]
   Genes: SLC15A1

2640. Transport of AspAlaArg, Extracellular (reversible)
   H+ [cytosol] + Asparaginyl-Alanyl-Arginine [cytosol] -> H+ [extracellular] + Asparaginyl-Alanyl-Arginine [extracellular]
   Genes: SLC15A1

2641. Transport of AspAsnGlu, Extracellular
   H+ [extracellular] + Aspartyl-Asparaginyl-Glutamate [extracellular] -> H+ [cytosol] + Aspartyl-Asparaginyl-Glutamate [cytosol]
   Genes: SLC15A1

2642. Transport of AspAsnGlu, Extracellular (reversible)
   H+ [cytosol] + Aspartyl-Asparaginyl-Glutamate [cytosol] -> H+ [extracellular] + Aspartyl-Asparaginyl-Glutamate [extracellular]
   Genes: SLC15A1

2643. Transport of AspGlu, Extracellular
   H+ [extracellular] + Aspartyl-Glutamate [extracellular] -> H+ [cytosol] + Aspartyl-Glutamate [cytosol]
   Genes: SLC15A1

2644. Transport of AspGlu, Extracellular (reversible)
   H+ [cytosol] + Aspartyl-Glutamate [cytosol] -> H+ [extracellular] + Aspartyl-Glutamate [extracellular]
   Genes: SLC15A1

2645. Transport of AspGluPro, Extracellular
   H+ [extracellular] + Aspartyl-Glutamyl-Proline [extracellular] -> H+ [cytosol] + Aspartyl-Glutamyl-Proline [cytosol]
   Genes: SLC15A1

2646. Transport of AspGluPro, Extracellular (reversible)
   H+ [cytosol] + Aspartyl-Glutamyl-Proline [cytosol] -> H+ [extracellular] + Aspartyl-Glutamyl-Proline [extracellular]
   Genes: SLC15A1

2647. Transport of AspGluTrp, Extracellular
   H+ [extracellular] + Aspartyl-Glutamyl-Tryptophan [extracellular] -> H+ [cytosol] + Aspartyl-Glutamyl-Tryptophan [cytosol]
   Genes: SLC15A1

2648. Transport of AspGluTrp, Extracellular (reversible)
   H+ [cytosol] + Aspartyl-Glutamyl-Tryptophan [cytosol] -> H+ [extracellular] + Aspartyl-Glutamyl-Tryptophan [extracellular]
   Genes: SLC15A1

2649. Transport of AspHisCys, Extracellular
   H+ [extracellular] + Aspartyl-Histidyl-Cysteine [extracellular] -> H+ [cytosol] + Aspartyl-Histidyl-Cysteine [cytosol]
   Genes: SLC15A1

2650. Transport of AspHisCys, Extracellular (reversible)
   H+ [cytosol] + Aspartyl-Histidyl-Cysteine [cytosol] -> H+ [extracellular] + Aspartyl-Histidyl-Cysteine [extracellular]
   Genes: SLC15A1

2651. Transport of AspHisPro, Extracellular
   H+ [extracellular] + Aspartyl-Histidyl-Proline [extracellular] -> H+ [cytosol] + Aspartyl-Histidyl-Proline [cytosol]
   Genes: SLC15A1

2652. Transport of AspHisPro, Extracellular (reversible)
   H+ [cytosol] + Aspartyl-Histidyl-Proline [cytosol] -> H+ [extracellular] + Aspartyl-Histidyl-Proline [extracellular]
   Genes: SLC15A1

2653. Transport of AspLysGlu, Extracellular
   H+ [extracellular] + Aspartyl-Lysyl-Glutamate [extracellular] -> H+ [cytosol] + Aspartyl-Lysyl-Glutamate [cytosol]
   Genes: SLC15A1

2654. Transport of AspLysGlu, Extracellular (reversible)
   H+ [cytosol] + Aspartyl-Lysyl-Glutamate [cytosol] -> H+ [extracellular] + Aspartyl-Lysyl-Glutamate [extracellular]
   Genes: SLC15A1

2655. Transport of AspLysHis, Extracellular
   H+ [extracellular] + Aspartyl-Lysyl-Histidine [extracellular] -> H+ [cytosol] + Aspartyl-Lysyl-Histidine [cytosol]
   Genes: SLC15A1

2656. Transport of AspLysHis, Extracellular (reversible)
   H+ [cytosol] + Aspartyl-Lysyl-Histidine [cytosol] -> H+ [extracellular] + Aspartyl-Lysyl-Histidine [extracellular]
   Genes: SLC15A1

2657. Transport of AspMetAsp, Extracellular
   H+ [extracellular] + Aspartyl-Methionyl-Aspartate [extracellular] -> H+ [cytosol] + Aspartyl-Methionyl-Aspartate [cytosol]
   Genes: SLC15A1

2658. Transport of AspMetAsp, Extracellular (reversible)
   H+ [cytosol] + Aspartyl-Methionyl-Aspartate [cytosol] -> H+ [extracellular] + Aspartyl-Methionyl-Aspartate [extracellular]
   Genes: SLC15A1

2659. Transport of AspProLys, Extracellular
   H+ [extracellular] + Aspartyl-Prolyl-Lysine [extracellular] -> H+ [cytosol] + Aspartyl-Prolyl-Lysine [cytosol]
   Genes: SLC15A1

2660. Transport of AspProLys, Extracellular (reversible)
   H+ [cytosol] + Aspartyl-Prolyl-Lysine [cytosol] -> H+ [extracellular] + Aspartyl-Prolyl-Lysine [extracellular]
   Genes: SLC15A1

2661. Transport of AspValAsn, Extracellular
   H+ [extracellular] + Aspartyl-Valyl-Asparagine [extracellular] -> H+ [cytosol] + Aspartyl-Valyl-Asparagine [cytosol]
   Genes: SLC15A1

2662. Transport of AspValAsn, Extracellular (reversible)
   H+ [cytosol] + Aspartyl-Valyl-Asparagine [cytosol] -> H+ [extracellular] + Aspartyl-Valyl-Asparagine [extracellular]
   Genes: SLC15A1

2663. Transport of CysAsnMet, Extracellular
   H+ [extracellular] + Cystyl-Asparaginyl-Methionine [extracellular] -> H+ [cytosol] + Cystyl-Asparaginyl-Methionine [cytosol]
   Genes: SLC15A1

2664. Transport of CysAsnMet, Extracellular (reversible)
   H+ [cytosol] + Cystyl-Asparaginyl-Methionine [cytosol] -> H+ [extracellular] + Cystyl-Asparaginyl-Methionine [extracellular]
   Genes: SLC15A1

2665. Transport of CysAspPhe, Extracellular
   H+ [extracellular] + Cystyl-Aspartyl-Phenylalanine [extracellular] -> H+ [cytosol] + Cystyl-Aspartyl-Phenylalanine [cytosol]
   Genes: SLC15A1

2666. Transport of CysAspPhe, Extracellular (reversible)
   H+ [cytosol] + Cystyl-Aspartyl-Phenylalanine [cytosol] -> H+ [extracellular] + Cystyl-Aspartyl-Phenylalanine [extracellular]
   Genes: SLC15A1

2667. Transport of CysCys, Extracellular
   H+ [extracellular] + Cystyl-Cysteine [extracellular] -> H+ [cytosol] + Cystyl-Cysteine [cytosol]
   Genes: SLC15A1

2668. Transport of CysCys, Extracellular (reversible)
   H+ [cytosol] + Cystyl-Cysteine [cytosol] -> H+ [extracellular] + Cystyl-Cysteine [extracellular]
   Genes: SLC15A1

2669. Transport of CysGlnMet, Extracellular
   H+ [extracellular] + Cystyl-Glutaminyl-Methionine [extracellular] -> H+ [cytosol] + Cystyl-Glutaminyl-Methionine [cytosol]
   Genes: SLC15A1

2670. Transport of CysGlnMet, Extracellular (reversible)
   H+ [cytosol] + Cystyl-Glutaminyl-Methionine [cytosol] -> H+ [extracellular] + Cystyl-Glutaminyl-Methionine [extracellular]
   Genes: SLC15A1

2671. Transport of CysGluHis, Extracellular
   H+ [extracellular] + Cystyl-Glutamyl-Histidine [extracellular] -> H+ [cytosol] + Cystyl-Glutamyl-Histidine [cytosol]
   Genes: SLC15A1

2672. Transport of CysGluHis, Extracellular (reversible)
   H+ [cytosol] + Cystyl-Glutamyl-Histidine [cytosol] -> H+ [extracellular] + Cystyl-Glutamyl-Histidine [extracellular]
   Genes: SLC15A1

2673. Transport of CysGluTrp, Extracellular
   H+ [extracellular] + Cystyl-Glutamyl-Tryptophan [extracellular] -> H+ [cytosol] + Cystyl-Glutamyl-Tryptophan [cytosol]
   Genes: SLC15A1

2674. Transport of CysGluTrp, Extracellular (reversible)
   H+ [cytosol] + Cystyl-Glutamyl-Tryptophan [cytosol] -> H+ [extracellular] + Cystyl-Glutamyl-Tryptophan [extracellular]
   Genes: SLC15A1

2675. Transport of CysLeuThr, Extracellular
   H+ [extracellular] + Cystyl-Leucyl-Threonine [extracellular] -> H+ [cytosol] + Cystyl-Leucyl-Threonine [cytosol]
   Genes: SLC15A1

2676. Transport of CysLeuThr, Extracellular (reversible)
   H+ [cytosol] + Cystyl-Leucyl-Threonine [cytosol] -> H+ [extracellular] + Cystyl-Leucyl-Threonine [extracellular]
   Genes: SLC15A1

2677. Transport of CysSerMet, Extracellular
   H+ [extracellular] + Cystyl-Seryl-Methionine [extracellular] -> H+ [cytosol] + Cystyl-Seryl-Methionine [cytosol]
   Genes: SLC15A1

2678. Transport of CysSerMet, Extracellular (reversible)
   H+ [cytosol] + Cystyl-Seryl-Methionine [cytosol] -> H+ [extracellular] + Cystyl-Seryl-Methionine [extracellular]
   Genes: SLC15A1

2679. Transport of CystyrAsn, Extracellular
   H+ [extracellular] + Cystyl-Tyrosyl-Asparagine [extracellular] -> H+ [cytosol] + Cystyl-Tyrosyl-Asparagine [cytosol]
   Genes: SLC15A1

2680. Transport of CystyrAsn, Extracellular (reversible)
   H+ [cytosol] + Cystyl-Tyrosyl-Asparagine [cytosol] -> H+ [extracellular] + Cystyl-Tyrosyl-Asparagine [extracellular]
   Genes: SLC15A1

2681. Transport of GlnAsnGln, Extracellular
   H+ [extracellular] + Glutaminyl-Asparaginyl-Glutamine [extracellular] -> H+ [cytosol] + Glutaminyl-Asparaginyl-Glutamine [cytosol]
   Genes: SLC15A1

2682. Transport of GlnAsnGln, Extracellular (reversible)
   H+ [cytosol] + Glutaminyl-Asparaginyl-Glutamine [cytosol] -> H+ [extracellular] + Glutaminyl-Asparaginyl-Glutamine [extracellular]
   Genes: SLC15A1

2683. Transport of GlnHisHis, Extracellular
   H+ [extracellular] + Glutaminyl-Histidyl-Histidine [extracellular] -> H+ [cytosol] + Glutaminyl-Histidyl-Histidine [cytosol]
   Genes: SLC15A1

2684. Transport of GlnHisHis, Extracellular (reversible)
   H+ [cytosol] + Glutaminyl-Histidyl-Histidine [cytosol] -> H+ [extracellular] + Glutaminyl-Histidyl-Histidine [extracellular]
   Genes: SLC15A1

2685. Transport of GlnHisLys, Extracellular
   H+ [extracellular] + Glutaminyl-Histidyl-Lysine [extracellular] -> H+ [cytosol] + Glutaminyl-Histidyl-Lysine [cytosol]
   Genes: SLC15A1

2686. Transport of GlnHisLys, Extracellular (reversible)
   H+ [cytosol] + Glutaminyl-Histidyl-Lysine [cytosol] -> H+ [extracellular] + Glutaminyl-Histidyl-Lysine [extracellular]
   Genes: SLC15A1

2687. Transport of GlnLysLys, Extracellular
   H+ [extracellular] + Glutaminyl-Lysyl-Lysine [extracellular] -> H+ [cytosol] + Glutaminyl-Lysyl-Lysine [cytosol]
   Genes: SLC15A1

2688. Transport of GlnLysLys, Extracellular (reversible)
   H+ [cytosol] + Glutaminyl-Lysyl-Lysine [cytosol] -> H+ [extracellular] + Glutaminyl-Lysyl-Lysine [extracellular]
   Genes: SLC15A1

2689. Transport of GlnLysTrp, Extracellular
   H+ [extracellular] + Glutaminyl-Lysyl-Tryptophan [extracellular] -> H+ [cytosol] + Glutaminyl-Lysyl-Tryptophan [cytosol]
   Genes: SLC15A1

2690. Transport of GlnLysTrp, Extracellular (reversible)
   H+ [cytosol] + Glutaminyl-Lysyl-Tryptophan [cytosol] -> H+ [extracellular] + Glutaminyl-Lysyl-Tryptophan [extracellular]
   Genes: SLC15A1

2691. Transport of GlnProGlu, Extracellular
   H+ [extracellular] + Glutaminyl-Prolyl-Glutamate [extracellular] -> H+ [cytosol] + Glutaminyl-Prolyl-Glutamate [cytosol]
   Genes: SLC15A1

2692. Transport of GlnProGlu, Extracellular (reversible)
   H+ [cytosol] + Glutaminyl-Prolyl-Glutamate [cytosol] -> H+ [extracellular] + Glutaminyl-Prolyl-Glutamate [extracellular]
   Genes: SLC15A1

2693. Transport of GlnTrpGlu, Extracellular
   H+ [extracellular] + Glutaminyl-Tryptophanyl-Glutamate [extracellular] -> H+ [cytosol] + Glutaminyl-Tryptophanyl-Glutamate [cytosol]
   Genes: SLC15A1

2694. Transport of GlnTrpGlu, Extracellular (reversible)
   H+ [cytosol] + Glutaminyl-Tryptophanyl-Glutamate [cytosol] -> H+ [extracellular] + Glutaminyl-Tryptophanyl-Glutamate [extracellular]
   Genes: SLC15A1

2695. Transport of GlntyrLeu, Extracellular
   H+ [extracellular] + Glutaminyl-Tyrosyl-Leucine [extracellular] -> H+ [cytosol] + Glutaminyl-Tyrosyl-Leucine [cytosol]
   Genes: SLC15A1

2696. Transport of GlntyrLeu, Extracellular (reversible)
   H+ [cytosol] + Glutaminyl-Tyrosyl-Leucine [cytosol] -> H+ [extracellular] + Glutaminyl-Tyrosyl-Leucine [extracellular]
   Genes: SLC15A1

2697. Transport of GluArgLeu, Extracellular
   H+ [extracellular] + Glutaminyl-Arginyl-Leucine [extracellular] -> H+ [cytosol] + Glutaminyl-Arginyl-Leucine [cytosol]
   Genes: SLC15A1

2698. Transport of GluArgLeu, Extracellular (reversible)
   H+ [cytosol] + Glutaminyl-Arginyl-Leucine [cytosol] -> H+ [extracellular] + Glutaminyl-Arginyl-Leucine [extracellular]
   Genes: SLC15A1

2699. Transport of GluAsnLeu, Extracellular
   H+ [extracellular] + Glutaminyl-Asparaginyl-Leucine [extracellular] -> H+ [cytosol] + Glutaminyl-Asparaginyl-Leucine [cytosol]
   Genes: SLC15A1

2700. Transport of GluAsnLeu, Extracellular (reversible)
   H+ [cytosol] + Glutaminyl-Asparaginyl-Leucine [cytosol] -> H+ [extracellular] + Glutaminyl-Asparaginyl-Leucine [extracellular]
   Genes: SLC15A1

2701. Transport of GluGlu, Extracellular
   H+ [extracellular] + Glutamyl-Glutamate [extracellular] -> H+ [cytosol] + Glutamyl-Glutamate [cytosol]
   Genes: SLC15A1

2702. Transport of GluGlu, Extracellular (reversible)
   H+ [cytosol] + Glutamyl-Glutamate [cytosol] -> H+ [extracellular] + Glutamyl-Glutamate [extracellular]
   Genes: SLC15A1

2703. Transport of GluIleLys, Extracellular
   H+ [extracellular] + Glutamyl-Isoleucyl-Lysine [extracellular] -> H+ [cytosol] + Glutamyl-Isoleucyl-Lysine [cytosol]
   Genes: SLC15A1

2704. Transport of GluIleLys, Extracellular (reversible)
   H+ [cytosol] + Glutamyl-Isoleucyl-Lysine [cytosol] -> H+ [extracellular] + Glutamyl-Isoleucyl-Lysine [extracellular]
   Genes: SLC15A1

2705. Transport of GluLeu, Extracellular
   H+ [extracellular] + Glutamyl-Leucine [extracellular] -> H+ [cytosol] + Glutamyl-Leucine [cytosol]
   Genes: SLC15A1

2706. Transport of GluLeu, Extracellular (reversible)
   H+ [cytosol] + Glutamyl-Leucine [cytosol] -> H+ [extracellular] + Glutamyl-Leucine [extracellular]
   Genes: SLC15A1

2707. Transport of GluMet, Extracellular
   H+ [extracellular] + Glutamyl-Methionine [extracellular] -> H+ [cytosol] + Glutamyl-Methionine [cytosol]
   Genes: SLC15A1

2708. Transport of GluMet, Extracellular (reversible)
   H+ [cytosol] + Glutamyl-Methionine [cytosol] -> H+ [extracellular] + Glutamyl-Methionine [extracellular]
   Genes: SLC15A1

2709. Transport of GluMetHis, Extracellular
   H+ [extracellular] + Glutamyl-Methioninyl-Histidine [extracellular] -> H+ [cytosol] + Glutamyl-Methioninyl-Histidine [cytosol]
   Genes: SLC15A1

2710. Transport of GluMetHis, Extracellular (reversible)
   H+ [cytosol] + Glutamyl-Methioninyl-Histidine [cytosol] -> H+ [extracellular] + Glutamyl-Methioninyl-Histidine [extracellular]
   Genes: SLC15A1

2711. Transport of GluThr, Extracellular
   H+ [extracellular] + Glutamyl-Threonine [extracellular] -> H+ [cytosol] + Glutamyl-Threonine [cytosol]
   Genes: SLC15A1

2712. Transport of GluThr, Extracellular (reversible)
   H+ [cytosol] + Glutamyl-Threonine [cytosol] -> H+ [extracellular] + Glutamyl-Threonine [extracellular]
   Genes: SLC15A1

2713. Transport of GluThrLys, Extracellular
   H+ [extracellular] + Glutamyl-Threonyl-Lysine [extracellular] -> H+ [cytosol] + Glutamyl-Threonyl-Lysine [cytosol]
   Genes: SLC15A1

2714. Transport of GluThrLys, Extracellular (reversible)
   H+ [cytosol] + Glutamyl-Threonyl-Lysine [cytosol] -> H+ [extracellular] + Glutamyl-Threonyl-Lysine [extracellular]
   Genes: SLC15A1

2715. Transport of GluTrpAla, Extracellular
   H+ [extracellular] + Glutamyl-Tryptophanyl-Alanine [extracellular] -> H+ [cytosol] + Glutamyl-Tryptophanyl-Alanine [cytosol]
   Genes: SLC15A1

2716. Transport of GluTrpAla, Extracellular (reversible)
   H+ [cytosol] + Glutamyl-Tryptophanyl-Alanine [cytosol] -> H+ [extracellular] + Glutamyl-Tryptophanyl-Alanine [extracellular]
   Genes: SLC15A1

2717. Transport of GlyHisAsn, Extracellular
   H+ [extracellular] + Glycyl-Histidyl-Asparagine [extracellular] -> H+ [cytosol] + Glycyl-Histidyl-Asparagine [cytosol]
   Genes: SLC15A1

2718. Transport of GlyHisAsn, Extracellular (reversible)
   H+ [cytosol] + Glycyl-Histidyl-Asparagine [cytosol] -> H+ [extracellular] + Glycyl-Histidyl-Asparagine [extracellular]
   Genes: SLC15A1

2719. Transport of GlyHisLys, Extracellular
   H+ [extracellular] + Glycyl-Histidyl-Lysine [extracellular] -> H+ [cytosol] + Glycyl-Histidyl-Lysine [cytosol]
   Genes: SLC15A1

2720. Transport of GlyHisLys, Extracellular (reversible)
   H+ [cytosol] + Glycyl-Histidyl-Lysine [cytosol] -> H+ [extracellular] + Glycyl-Histidyl-Lysine [extracellular]
   Genes: SLC15A1

2721. Transport of GlyLysCys, Extracellular
   H+ [extracellular] + Glycyl-Lysyl-Cysteine [extracellular] -> H+ [cytosol] + Glycyl-Lysyl-Cysteine [cytosol]
   Genes: SLC15A1

2722. Transport of GlyLysCys, Extracellular (reversible)
   H+ [cytosol] + Glycyl-Lysyl-Cysteine [cytosol] -> H+ [extracellular] + Glycyl-Lysyl-Cysteine [extracellular]
   Genes: SLC15A1

2723. Transport of GlyLysPhe, Extracellular
   H+ [extracellular] + Glycyl-Lysyl-Phenylalanine [extracellular] -> H+ [cytosol] + Glycyl-Lysyl-Phenylalanine [cytosol]
   Genes: SLC15A1

2724. Transport of GlyLysPhe, Extracellular (reversible)
   H+ [cytosol] + Glycyl-Lysyl-Phenylalanine [cytosol] -> H+ [extracellular] + Glycyl-Lysyl-Phenylalanine [extracellular]
   Genes: SLC15A1

2725. Transport of GlytyrLys, Extracellular
   H+ [extracellular] + Glycyl-Tyrosyl-Lysine [extracellular] -> H+ [cytosol] + Glycyl-Tyrosyl-Lysine [cytosol]
   Genes: SLC15A1

2726. Transport of GlytyrLys, Extracellular (reversible)
   H+ [cytosol] + Glycyl-Tyrosyl-Lysine [cytosol] -> H+ [extracellular] + Glycyl-Tyrosyl-Lysine [extracellular]
   Genes: SLC15A1

2727. Transport of GlyValHis, Extracellular
   H+ [extracellular] + Glycyl-Valyl-Histidine [extracellular] -> H+ [cytosol] + Glycyl-Valyl-Histidine [cytosol]
   Genes: SLC15A1

2728. Transport of GlyValHis, Extracellular (reversible)
   H+ [cytosol] + Glycyl-Valyl-Histidine [cytosol] -> H+ [extracellular] + Glycyl-Valyl-Histidine [extracellular]
   Genes: SLC15A1

2729. Transport of HisArgCys, Extracellular
   H+ [extracellular] + Histidyl-Arginyl-Cysteine [extracellular] -> H+ [cytosol] + Histidyl-Arginyl-Cysteine [cytosol]
   Genes: SLC15A1

2730. Transport of HisArgCys, Extracellular (reversible)
   H+ [cytosol] + Histidyl-Arginyl-Cysteine [cytosol] -> H+ [extracellular] + Histidyl-Arginyl-Cysteine [extracellular]
   Genes: SLC15A1

2731. Transport of HisArgSer, Extracellular
   H+ [extracellular] + Histidyl-Arginyl-Serine [extracellular] -> H+ [cytosol] + Histidyl-Arginyl-Serine [cytosol]
   Genes: SLC15A1

2732. Transport of HisArgSer, Extracellular (reversible)
   H+ [cytosol] + Histidyl-Arginyl-Serine [cytosol] -> H+ [extracellular] + Histidyl-Arginyl-Serine [extracellular]
   Genes: SLC15A1

2733. Transport of HisAsp, Extracellular
   H+ [extracellular] + Histidyl-Aspartate [extracellular] -> H+ [cytosol] + Histidyl-Aspartate [cytosol]
   Genes: SLC15A1

2734. Transport of HisAsp, Extracellular (reversible)
   H+ [cytosol] + Histidyl-Aspartate [cytosol] -> H+ [extracellular] + Histidyl-Aspartate [extracellular]
   Genes: SLC15A1

2735. Transport of HisCysCys, Extracellular
   H+ [extracellular] + Histidyl-Cystyl-Cysteine [extracellular] -> H+ [cytosol] + Histidyl-Cystyl-Cysteine [cytosol]
   Genes: SLC15A1

2736. Transport of HisCysCys, Extracellular (reversible)
   H+ [cytosol] + Histidyl-Cystyl-Cysteine [cytosol] -> H+ [extracellular] + Histidyl-Cystyl-Cysteine [extracellular]
   Genes: SLC15A1

2737. Transport of HisGlnAla, Extracellular
   H+ [extracellular] + Histidyl-Glutaminyl-Alanine [extracellular] -> H+ [cytosol] + Histidyl-Glutaminyl-Alanine [cytosol]
   Genes: SLC15A1

2738. Transport of HisGlnAla, Extracellular (reversible)
   H+ [cytosol] + Histidyl-Glutaminyl-Alanine [cytosol] -> H+ [extracellular] + Histidyl-Glutaminyl-Alanine [extracellular]
   Genes: SLC15A1

2739. Transport of HisGlu, Extracellular
   H+ [extracellular] + Histidyl-Glutamate [extracellular] -> H+ [cytosol] + Histidyl-Glutamate [cytosol]
   Genes: SLC15A1

2740. Transport of HisGlu, Extracellular (reversible)
   H+ [cytosol] + Histidyl-Glutamate [cytosol] -> H+ [extracellular] + Histidyl-Glutamate [extracellular]
   Genes: SLC15A1

2741. Transport of HisGluGln, Extracellular
   H+ [extracellular] + Histidyl-Glutamyl-Glutamine [extracellular] -> H+ [cytosol] + Histidyl-Glutamyl-Glutamine [cytosol]
   Genes: SLC15A1

2742. Transport of HisGluGln, Extracellular (reversible)
   H+ [cytosol] + Histidyl-Glutamyl-Glutamine [cytosol] -> H+ [extracellular] + Histidyl-Glutamyl-Glutamine [extracellular]
   Genes: SLC15A1

2743. Transport of HisGlyLys, Extracellular
   H+ [extracellular] + Histidyl-Lysyl-Lysine [extracellular] -> H+ [cytosol] + Histidyl-Lysyl-Lysine [cytosol]
   Genes: SLC15A1

2744. Transport of HisGlyLys, Extracellular (reversible)
   H+ [cytosol] + Histidyl-Lysyl-Lysine [cytosol] -> H+ [extracellular] + Histidyl-Lysyl-Lysine [extracellular]
   Genes: SLC15A1

2745. Transport of HisHisLys, Extracellular
   H+ [extracellular] + Histidyl-Histidyl-Lysine [extracellular] -> H+ [cytosol] + Histidyl-Histidyl-Lysine [cytosol]
   Genes: SLC15A1

2746. Transport of HisHisLys, Extracellular (reversible)
   H+ [cytosol] + Histidyl-Histidyl-Lysine [cytosol] -> H+ [extracellular] + Histidyl-Histidyl-Lysine [extracellular]
   Genes: SLC15A1

2747. Transport of HisLysAla, Extracellular
   H+ [extracellular] + Histidyl-Lysyl-Alanine [extracellular] -> H+ [cytosol] + Histidyl-Lysyl-Alanine [cytosol]
   Genes: SLC15A1

2748. Transport of HisLysAla, Extracellular (reversible)
   H+ [cytosol] + Histidyl-Lysyl-Alanine [cytosol] -> H+ [extracellular] + Histidyl-Lysyl-Alanine [extracellular]
   Genes: SLC15A1

2749. Transport of HisLysGlu, Extracellular
   H+ [extracellular] + Histidyl-Lysyl-Glutamate [extracellular] -> H+ [cytosol] + Histidyl-Lysyl-Glutamate [cytosol]
   Genes: SLC15A1

2750. Transport of HisLysGlu, Extracellular (reversible)
   H+ [cytosol] + Histidyl-Lysyl-Glutamate [cytosol] -> H+ [extracellular] + Histidyl-Lysyl-Glutamate [extracellular]
   Genes: SLC15A1

2751. Transport of HisLysIle, Extracellular
   H+ [extracellular] + Histidyl-Lysyl-Isoleucine [extracellular] -> H+ [cytosol] + Histidyl-Lysyl-Isoleucine [cytosol]
   Genes: SLC15A1

2752. Transport of HisLysIle, Extracellular (reversible)
   H+ [cytosol] + Histidyl-Lysyl-Isoleucine [cytosol] -> H+ [extracellular] + Histidyl-Lysyl-Isoleucine [extracellular]
   Genes: SLC15A1

2753. Transport of HisLysThr, Extracellular
   H+ [extracellular] + Histidyl-Lysyl-Threonine [extracellular] -> H+ [cytosol] + Histidyl-Lysyl-Threonine [cytosol]
   Genes: SLC15A1

2754. Transport of HisLysThr, Extracellular (reversible)
   H+ [cytosol] + Histidyl-Lysyl-Threonine [cytosol] -> H+ [extracellular] + Histidyl-Lysyl-Threonine [extracellular]
   Genes: SLC15A1

2755. Transport of HisLysVal, Extracellular
   H+ [extracellular] + Histidyl-Lysyl-Valine [extracellular] -> H+ [cytosol] + Histidyl-Lysyl-Valine [cytosol]
   Genes: SLC15A1

2756. Transport of HisLysVal, Extracellular (reversible)
   H+ [cytosol] + Histidyl-Lysyl-Valine [cytosol] -> H+ [extracellular] + Histidyl-Lysyl-Valine [extracellular]
   Genes: SLC15A1

2757. Transport of HisMet, Extracellular
   H+ [extracellular] + Histidyl-Methionine [extracellular] -> H+ [cytosol] + Histidyl-Methionine [cytosol]
   Genes: SLC15A1

2758. Transport of HisMet, Extracellular (reversible)
   H+ [cytosol] + Histidyl-Methionine [cytosol] -> H+ [extracellular] + Histidyl-Methionine [extracellular]
   Genes: SLC15A1

2759. Transport of HisMetGln, Extracellular
   H+ [extracellular] + Histidyl-Methionyl-Glutamine [extracellular] -> H+ [cytosol] + Histidyl-Methionyl-Glutamine [cytosol]
   Genes: SLC15A1

2760. Transport of HisMetGln, Extracellular (reversible)
   H+ [cytosol] + Histidyl-Methionyl-Glutamine [cytosol] -> H+ [extracellular] + Histidyl-Methionyl-Glutamine [extracellular]
   Genes: SLC15A1

2761. Transport of HisPheArg, Extracellular
   H+ [extracellular] + Histidyl-Phenylalanyl-Arginine [extracellular] -> H+ [cytosol] + Histidyl-Phenylalanyl-Arginine [cytosol]
   Genes: SLC15A1

2762. Transport of HisPheArg, Extracellular (reversible)
   H+ [cytosol] + Histidyl-Phenylalanyl-Arginine [cytosol] -> H+ [extracellular] + Histidyl-Phenylalanyl-Arginine [extracellular]
   Genes: SLC15A1

2763. Transport of HisProLys, Extracellular
   H+ [extracellular] + Histidyl-Prolyl-Lysine [extracellular] -> H+ [cytosol] + Histidyl-Prolyl-Lysine [cytosol]
   Genes: SLC15A1

2764. Transport of HisProLys, Extracellular (reversible)
   H+ [cytosol] + Histidyl-Prolyl-Lysine [cytosol] -> H+ [extracellular] + Histidyl-Prolyl-Lysine [extracellular]
   Genes: SLC15A1

2765. Transport of HisTrpHis, Extracellular
   H+ [extracellular] + Histidyl-Tryptophanyl-Histidine [extracellular] -> H+ [cytosol] + Histidyl-Tryptophanyl-Histidine [cytosol]
   Genes: SLC15A1

2766. Transport of HisTrpHis, Extracellular (reversible)
   H+ [cytosol] + Histidyl-Tryptophanyl-Histidine [cytosol] -> H+ [extracellular] + Histidyl-Tryptophanyl-Histidine [extracellular]
   Genes: SLC15A1

2767. Transport of IleArgIle, Extracellular
   H+ [extracellular] + Isoleucyl-Arginyl-Isoleucine [extracellular] -> H+ [cytosol] + Isoleucyl-Arginyl-Isoleucine [cytosol]
   Genes: SLC15A1

2768. Transport of IleArgIle, Extracellular (reversible)
   H+ [cytosol] + Isoleucyl-Arginyl-Isoleucine [cytosol] -> H+ [extracellular] + Isoleucyl-Arginyl-Isoleucine [extracellular]
   Genes: SLC15A1

2769. Transport of IleAsnHis, Extracellular
   H+ [extracellular] + Isoleucyl-Asparaginyl-Histidine [extracellular] -> H+ [cytosol] + Isoleucyl-Asparaginyl-Histidine [cytosol]
   Genes: SLC15A1

2770. Transport of IleAsnHis, Extracellular (reversible)
   H+ [cytosol] + Isoleucyl-Asparaginyl-Histidine [cytosol] -> H+ [extracellular] + Isoleucyl-Asparaginyl-Histidine [extracellular]
   Genes: SLC15A1

2771. Transport of IleAsp, Extracellular
   H+ [extracellular] + Isolecyl-Aspartate [extracellular] -> H+ [cytosol] + Isolecyl-Aspartate [cytosol]
   Genes: SLC15A1

2772. Transport of IleAsp, Extracellular (reversible)
   H+ [cytosol] + Isolecyl-Aspartate [cytosol] -> H+ [extracellular] + Isolecyl-Aspartate [extracellular]
   Genes: SLC15A1

2773. Transport of IleGlnGlu, Extracellular
   H+ [extracellular] + Isolecyl-Glutaminyl-Glutamate [extracellular] -> H+ [cytosol] + Isolecyl-Glutaminyl-Glutamate [cytosol]
   Genes: SLC15A1

2774. Transport of IleGlnGlu, Extracellular (reversible)
   H+ [cytosol] + Isolecyl-Glutaminyl-Glutamate [cytosol] -> H+ [extracellular] + Isolecyl-Glutaminyl-Glutamate [extracellular]
   Genes: SLC15A1

2775. Transport of IleGlyArg, Extracellular
   H+ [extracellular] + Isolecyl-Glycyl-Arginine [extracellular] -> H+ [cytosol] + Isolecyl-Glycyl-Arginine [cytosol]
   Genes: SLC15A1

2776. Transport of IleGlyArg, Extracellular (reversible)
   H+ [cytosol] + Isolecyl-Glycyl-Arginine [cytosol] -> H+ [extracellular] + Isolecyl-Glycyl-Arginine [extracellular]
   Genes: SLC15A1

2777. Transport of IleProLys, Extracellular
   H+ [extracellular] + Isolecyl-Prolyl-Lysine [extracellular] -> H+ [cytosol] + Isolecyl-Prolyl-Lysine [cytosol]
   Genes: SLC15A1

2778. Transport of IleProLys, Extracellular (reversible)
   H+ [cytosol] + Isolecyl-Prolyl-Lysine [cytosol] -> H+ [extracellular] + Isolecyl-Prolyl-Lysine [extracellular]
   Genes: SLC15A1

2779. Transport of IleSerArg, Extracellular
   H+ [extracellular] + Isolecyl-Seryl-Arginine [extracellular] -> H+ [cytosol] + Isolecyl-Seryl-Arginine [cytosol]
   Genes: SLC15A1

2780. Transport of IleSerArg, Extracellular (reversible)
   H+ [cytosol] + Isolecyl-Seryl-Arginine [cytosol] -> H+ [extracellular] + Isolecyl-Seryl-Arginine [extracellular]
   Genes: SLC15A1

2781. Transport of IleTrptyr, Extracellular
   H+ [extracellular] + Isolecyl-Tryptophanyl-Tyrosine [extracellular] -> H+ [cytosol] + Isolecyl-Tryptophanyl-Tyrosine [cytosol]
   Genes: SLC15A1

2782. Transport of IleTrptyr, Extracellular (reversible)
   H+ [cytosol] + Isolecyl-Tryptophanyl-Tyrosine [cytosol] -> H+ [extracellular] + Isolecyl-Tryptophanyl-Tyrosine [extracellular]
   Genes: SLC15A1

2783. Transport of LeuAlaArg, Extracellular
   H+ [extracellular] + Leucyl-Alanyl-Arginine [extracellular] -> H+ [cytosol] + Leucyl-Alanyl-Arginine [cytosol]
   Genes: SLC15A1

2784. Transport of LeuAlaArg, Extracellular (reversible)
   H+ [cytosol] + Leucyl-Alanyl-Arginine [cytosol] -> H+ [extracellular] + Leucyl-Alanyl-Arginine [extracellular]
   Genes: SLC15A1

2785. Transport of LeuAsnAsp, Extracellular
   H+ [extracellular] + Leucyl-Asparaginyl-Aspartate [extracellular] -> H+ [cytosol] + Leucyl-Asparaginyl-Aspartate [cytosol]
   Genes: SLC15A1

2786. Transport of LeuAsnAsp, Extracellular (reversible)
   H+ [cytosol] + Leucyl-Asparaginyl-Aspartate [cytosol] -> H+ [extracellular] + Leucyl-Asparaginyl-Aspartate [extracellular]
   Genes: SLC15A1

2787. Transport of LeuAspLys, Extracellular
   H+ [extracellular] + Leucyl-Aspartyl-Lysine [extracellular] -> H+ [cytosol] + Leucyl-Aspartyl-Lysine [cytosol]
   Genes: SLC15A1

2788. Transport of LeuAspLys, Extracellular (reversible)
   H+ [cytosol] + Leucyl-Aspartyl-Lysine [cytosol] -> H+ [extracellular] + Leucyl-Aspartyl-Lysine [extracellular]
   Genes: SLC15A1

2789. Transport of LeuLeuTrp, Extracellular
   H+ [extracellular] + Leucyl-Leucyl-Tryptophan [extracellular] -> H+ [cytosol] + Leucyl-Leucyl-Tryptophan [cytosol]
   Genes: SLC15A1

2790. Transport of LeuLeuTrp, Extracellular (reversible)
   H+ [cytosol] + Leucyl-Leucyl-Tryptophan [cytosol] -> H+ [extracellular] + Leucyl-Leucyl-Tryptophan [extracellular]
   Genes: SLC15A1

2791. Transport of LeuPro, Extracellular
   H+ [extracellular] + Leucyl-Proline [extracellular] -> H+ [cytosol] + Leucyl-Proline [cytosol]
   Genes: SLC15A1

2792. Transport of LeuPro, Extracellular (reversible)
   H+ [cytosol] + Leucyl-Proline [cytosol] -> H+ [extracellular] + Leucyl-Proline [extracellular]
   Genes: SLC15A1

2793. Transport of LeuProArg, Extracellular
   H+ [extracellular] + Leucyl-Prolyl-Arginine [extracellular] -> H+ [cytosol] + Leucyl-Prolyl-Arginine [cytosol]
   Genes: SLC15A1

2794. Transport of LeuProArg, Extracellular (reversible)
   H+ [cytosol] + Leucyl-Prolyl-Arginine [cytosol] -> H+ [extracellular] + Leucyl-Prolyl-Arginine [extracellular]
   Genes: SLC15A1

Subsystem: Transport reactions